NP_bin_49_pep (JianfengLiu1/Biohydrogen_GEMs_iMeta): Glycolysis / Gluconeogenesis
Organism: an organism or community that the file does not name
15 reactions and 14 genes.
The model file names no subsystems; reactions are grouped by the subsystem or pathway that their identifiers have in BiGG, VMH, KEGG or MetaCyc, so a group may be only a fragment of its pathway.

- D-Glycerate 2-phosphate <=> H2O + Phosphoenolpyruvate in the cytosol. Enolase (EC 4.2.1.11), encoded by NP_bin_49_GM000474. Rhea 10164, 10165; KEGG R00658; MetaNetX MNXR97932.
- Beta D glucose 6 phosphate <=> D-Fructose 6-phosphate in the cytosol. Glucose 6 phosphate isomerase (EC 5.3.1.9), encoded by NP_bin_49_GM000452. KEGG R03321; MetaNetX MNXR99910.
- ATP + D-Fructose 6-phosphate => ADP + D-Fructose 1,6-bisphosphate + H+ in the cytosol. Phosphofructokinase (EC 2.7.1.11), encoded by NP_bin_49_GM000132 or NP_bin_49_GM001002. Rhea 16109, 16110; MetaNetX MNXR102507.
- D-Fructose 1,6-bisphosphate <=> Dihydroxyacetone phosphate + Glyceraldehyde 3-phosphate in the cytosol. Fructose-bisphosphate aldolase (EC 4.1.2.13), encoded by NP_bin_49_GM000871. Rhea 14729, 14730; KEGG R01068; MetaNetX MNXR99459.
- Dihydroxyacetone phosphate <=> Glyceraldehyde 3-phosphate in the cytosol. Triose-phosphate isomerase (EC 5.3.1.1), encoded by NP_bin_49_GM000838 or NP_bin_49_GM001062. Rhea 18585, 18586; KEGG R01015; MetaNetX MNXR104918.
- Glyceraldehyde 3-phosphate + NAD+ + Phosphate <=> 3-Phospho-D-glyceroyl phosphate + H+ + NADH in the cytosol. Glyceraldehyde-3-phosphate dehydrogenase (EC 1.2.1.12, 1.2.1.59), encoded by NP_bin_49_GM000532 or NP_bin_49_GM001323. Rhea 10300, 10301; KEGG R01061; MetaNetX MNXR100040.
- 3-Phospho-D-glyceroyl phosphate + H+ + NADPH => Glyceraldehyde 3-phosphate + NADP+ + Phosphate in the cytosol. Glyceraldehyde-3-phosphate dehydrogenase (NAD(P)+) (phosphorylating) (EC 1.2.1.13, 1.2.1.59), encoded by NP_bin_49_GM000532. Rhea 10296, 10297; KEGG R01063; MetaNetX MNXR100041.
- 3-Phospho-D-glycerate + ATP <=> 3-Phospho-D-glyceroyl phosphate + ADP in the cytosol. Phosphoglycerate kinase (EC 2.7.2.3), encoded by NP_bin_49_GM001062. Rhea 14801, 14802; KEGG R01512; MetaNetX MNXR102538.
- D-Glucose 6-phosphate <=> D-Fructose 6-phosphate in the cytosol. Glucose-6-phosphate isomerase (EC 5.3.1.9), encoded by NP_bin_49_GM000452. MetaNetX MNXR102535.
- Alpha-D-glucose 6 phosphate <=> D-Fructose 6-phosphate in the cytosol. Glucose-6-phosphateisomerase,glycosome, encoded by NP_bin_49_GM000452.
- ATP + D-Glucose => ADP + D-Glucose 6-phosphate + H+ in the cytosol. Hexokinase (D-glucose:ATP) (EC 2.7.1.1, 2.7.1.2), encoded by NP_bin_49_GM001185. Rhea 17825, 17826; KEGG R00299; MetaNetX MNXR100612.
- D-Glycerate 2-phosphate <=> 3-Phospho-D-glycerate in the cytosol. Phosphoglycerate mutase (EC 5.4.2.1, 5.4.2.11, 5.4.2.12), encoded by NP_bin_49_GM000378. Rhea 15901, 15902; KEGG R01518; MetaNetX MNXR102547.
- CoA + 2 Oxidized ferredoxin + Pyruvate => Acetyl-CoA + CO2 + 2 Reduced ferredoxin + H+ in the cytosol. Pyruvate-ferredoxin oxidoreductase (EC 1.2.7.1, 1.2.7.11), encoded by NP_bin_49_GM001106 and NP_bin_49_GM001325. KEGG R01196; MetaNetX MNXR103066.
- Glycogen C6H10O5 => Branching glycogen in the cytosol. 1,4-alpha-glucan branching enzyme (glycogen -> bglycogen) (EC 2.4.1.18), encoded by NP_bin_49_GM001078. MetaNetX MNXR100155.
- Branching glycogen => Glycogen C6H10O5 in the cytosol. Glycogen debranching enzyme (bglycogen -> glycogen) (EC 2.4.1.18), no gene assigned. MetaNetX MNXR100155.

Genes: NP_bin_49_GM000474, NP_bin_49_GM000871, NP_bin_49_GM000452, NP_bin_49_GM000532, NP_bin_49_GM001323, NP_bin_49_GM001078, NP_bin_49_GM001185, NP_bin_49_GM000132, NP_bin_49_GM001002, NP_bin_49_GM001062, NP_bin_49_GM000378, NP_bin_49_GM001106, NP_bin_49_GM001325, NP_bin_49_GM000838